Glycine, serine and threonine metabolism - Bifidobacterium catenulatum subsp. puerorum PV20-2
KEGG pathway bka00260
Organism: Bifidobacterium catenulatum subsp. puerorum PV20-2 (Prokaryotes > Bacteria > Actinomycetota > Bifidobacterium)
Projected from a reference pathway through KEGG orthologs, so not all of it need apply to this organism.
Only part of this genome's gene assignments is listed here.
Class: Metabolism > Amino acid metabolism

## Threonine biosynthesis, aspartate => homoserine => threonine (module M00018, partly present)
Step 1: L-Aspartate => 4-Phospho-L-aspartate. Reaction R00480.
Step 2: 4-Phospho-L-aspartate => L-Aspartate 4-semialdehyde. L-Aspartate 4-semialdehyde + Orthophosphate + NADP+ <=> 4-Phospho-L-aspartate + NADPH + H+ (R02291, EC 1.2.1.11). Catalysed by aspartate-semialdehyde dehydrogenase: AH68_00815.
Step 3: L-Aspartate 4-semialdehyde <=> L-Homoserine. Reaction R01773 or R01775.
Step 4: L-Homoserine => O-Phospho-L-homoserine. ATP + L-Homoserine <=> ADP + O-Phospho-L-homoserine (R01771, EC 2.7.1.39). Catalysed by homoserine kinase: AH68_08880.
Step 5: O-Phospho-L-homoserine => L-Threonine. O-Phospho-L-homoserine + H2O <=> L-Threonine + Orthophosphate (R01466, EC 4.2.3.1). Catalysed by threonine synthase: AH68_06120.

## Further reactions
* Dihydrolipoylprotein => Lipoylprotein. Dihydrolipoylprotein + NAD+ <=> Lipoylprotein + NADH + H+ (R03815, EC 1.8.1.4). Catalysed by dihydrolipoyl dehydrogenase: AH68_06410.
